A KEGG organism pathway
Organism: Alcaligenes faecalis JQ135 (Prokaryotes > Bacteria > Betaproteobacteria > Alcaligenes)
Projected from a reference pathway through KEGG orthologs, so not all of it need apply to this organism.

## Reaction sequence 1
1) L-Glutamate => N-Acetyl-L-glutamate. Acetyl-CoA + L-Glutamate <=> CoA + N-Acetyl-L-glutamate (R00259, EC 2.3.1.1). Catalysed by glutamate N-acetyltransferase / amino-acid N-acetyltransferase: AFA_15760; amino-acid N-acetyltransferase: AFA_05360.
2) N-Acetyl-L-glutamate => N-Acetyl-L-glutamate 5-phosphate. ATP + N-Acetyl-L-glutamate <=> ADP + N-Acetyl-L-glutamate 5-phosphate (R02649, EC 2.7.2.8). Catalysed by acetylglutamate kinase: argB (AFA_16410).
3) N-Acetyl-L-glutamate 5-phosphate => N-Acetyl-L-glutamate 5-semialdehyde. N-Acetyl-L-glutamate 5-semialdehyde + Orthophosphate + NADP+ <=> N-Acetyl-L-glutamate 5-phosphate + NADPH + H+ (R03443, EC 1.2.1.38). Catalysed by N-acetyl-gamma-glutamyl-phosphate reductase: AFA_15535.
4) N-Acetyl-L-glutamate 5-semialdehyde => N-Acetylornithine. N-Acetylornithine + 2-Oxoglutarate <=> N-Acetyl-L-glutamate 5-semialdehyde + L-Glutamate (R02283, EC 2.6.1.11). Catalysed by acetylornithine/N-succinyldiaminopimelate aminotransferase: AFA_00460.
5) N-Acetylornithine => L-Ornithine. N-Acetylornithine + H2O <=> Acetate + L-Ornithine (R00669, EC 3.5.1.16). Catalysed by acetylornithine deacetylase: argE (AFA_18515). Alternatively: N-Acetylornithine + L-Glutamate <=> L-Ornithine + N-Acetyl-L-glutamate (R02282, EC 2.3.1.35). Catalysed by glutamate N-acetyltransferase / amino-acid N-acetyltransferase: AFA_15760.

## Reaction sequence 2
1) Carbamoyl phosphate + L-Ornithine => L-Citrulline. Carbamoyl phosphate + L-Ornithine <=> Orthophosphate + L-Citrulline (R01398, EC 2.1.3.3). Catalysed by ornithine carbamoyltransferase: argF (AFA_07325).
2) L-Citrulline + L-Aspartate => N-(L-Arginino)succinate. ATP + L-Citrulline + L-Aspartate <=> AMP + Diphosphate + N-(L-Arginino)succinate (R01954, EC 6.3.4.5). Catalysed by argininosuccinate synthase: AFA_07255.
3) N-(L-Arginino)succinate => L-Arginine + Fumarate. N-(L-Arginino)succinate <=> Fumarate + L-Arginine (R01086, EC 4.3.2.1). Catalysed by argininosuccinate lyase: argH (AFA_10565).

## Further reactions
- N-Acetyl-L-citrulline => L-Citrulline. N-Acetyl-L-citrulline + H2O <=> Acetate + L-Citrulline (R09107, EC 3.5.1.16). Catalysed by acetylornithine deacetylase: argE.
- L-Glutamine => Carbamoyl phosphate. 2 ATP + L-Glutamine + HCO3- + H2O <=> 2 ADP + Orthophosphate + L-Glutamate + Carbamoyl phosphate (R00575, EC 6.3.5.5). Catalysed by carbamoyl-phosphate synthase large subunit: carB (AFA_04135); carbamoyl-phosphate synthase small subunit: AFA_04130.
- L-Glutamate <=> Ammonia. L-Glutamate + NAD+ + H2O <=> 2-Oxoglutarate + Ammonia + NADH + H+ (R00243, EC 1.4.1.3). Catalysed by glutamate dehydrogenase (NAD(P)+): AFA_01065.
- L-Glutamate <=> Ammonia. L-Glutamate + NADP+ + H2O <=> 2-Oxoglutarate + Ammonia + NADPH + H+ (R00248, EC 1.4.1.3, 1.4.1.4). Catalysed by glutamate dehydrogenase (NAD(P)+): AFA_01065; glutamate dehydrogenase (NADP+): AFA_11710.
- L-Glutamine => Ammonia. L-Glutamine + H2O <=> L-Glutamate + Ammonia (R00256, EC 6.3.5.5). Catalysed by carbamoyl-phosphate synthase large subunit: carB; carbamoyl-phosphate synthase small subunit: AFA_04130.
- 2-Oxoglutarate => L-Glutamate. L-Alanine + 2-Oxoglutarate <=> Pyruvate + L-Glutamate (R00258, EC 2.6.1.2). Catalysed by alanine-synthesizing transaminase: AFA_12080.
- 2-Oxoglutarate => L-Glutamate. L-Aspartate + 2-Oxoglutarate <=> Oxaloacetate + L-Glutamate (R00355, EC 2.6.1.1). Catalysed by aspartate aminotransferase: AFA_00190.

Name of this pathway: Arginine biosynthesis - Alcaligenes faecalis JQ135
KEGG pathway afq00220
Class: Metabolism > Amino acid metabolism

## Modules complete in this genome
- Ornithine biosynthesis, glutamate => ornithine (M00028)
- Arginine biosynthesis, ornithine => arginine (M00844)
